# Cardiolipin Biosynthesis CL(i-12:0/a-13:0/i-22:0/a-13:0)[rac] (SMP0589406)

Organism: Rattus norvegicus
Category: Metabolite Pathway / Metabolic
Propagated by homology from SMP0357393

## Summary
Cardiolipin (CL) is an important component of the inner mitochondrial membrane where it constitutes about 20% of the total lipid composition. It is essential for the optimal function of numerous enzymes that are involved in mitochondrial energy metabolism (Wikipedia). Cardiolipin biosynthesis occurs mainly in the mitochondria, but there also exists an alternative synthesis route for CDP-diacylglycerol that takes place in the endoplasmic reticulum. This second route may supplement this pathway. All membrane-localized enzymes are coloured dark green in the image. First, dihydroxyacetone phosphate (or glycerone phosphate) from glycolysis is used by the cytosolic enzyme glycerol-3-phosphate dehydrogenase [NAD(+)] to synthesize sn-glycerol 3-phosphate. Second, the mitochondrial outer membrane enzyme glycerol-3-phosphate acyltransferase esterifies an acyl-group to the sn-1 position of sn-glycerol 3-phosphate to form 1-acyl-sn-glycerol 3-phosphate (lysophosphatidic acid or LPA). Third, the enzyme 1-acyl-sn-glycerol-3-phosphate acyltransferase converts LPA into phosphatidic acid (PA or 1,2-diacyl-sn-glycerol 3-phosphate) by esterifying an acyl-group to the sn-2 position of the glycerol backbone. PA is then transferred to the inner mitochondrial membrane to continue cardiolipin synthesis. Fourth, magnesium-dependent phosphatidate cytidylyltransferase catalyzes the conversion of PA into CDP-diacylglycerol. Fifth, CDP-diacylglycerol--glycerol-3-phosphate 3-phosphatidyltransferase synthesizes phosphatidylglycerophosphate (PGP). Sixth, phosphatidylglycerophosphatase and protein-tyrosine phosphatase dephosphorylates PGP to form phosphatidylglycerol (PG). Last, cardiolipin synthase catalyzes the synthesis of cardiolipin by transferring a phosphatidyl group from a second CDP-diacylglycerol to PG. It requires a divalent metal cation cofactor.

## References
PMID 15057822, PMID 22673903, PMID 15489334, PMID 15632090